One subsystem of AGORA2 Enterococcus sp GMD2E, a genome-scale metabolic model of Enterococcus sp GMD2E, version 2.01: 27 reactions and 33 genes.

1. 6-phospho-beta-glucosidase, EC 3.2.1.86
   H2O + Salicin 6-phosphate → 2-(Hydroxymethyl)phenol + D-Glucose 6-phosphate  (cytosol)
   Genes: GMD2E_RS13905 or GMD2E_RS22885 or GMD2E_RS13700 or GMD2E_RS13715 or GMD2E_RS16150

2. alpha-D-Glucose 6-phosphate ketol-isomerase, EC 5.3.1.9
   D-Glucose 6-phosphate ⇌ beta-D-glucose 6-phosphate  (cytosol)
   Genes: GMD2E_RS22485

3. beta-D-Glucose 6-phosphate ketol-isomerase, EC 5.3.1.9
   beta-D-glucose 6-phosphate ⇌ D-Fructose 6-phosphate  (cytosol)
   Genes: GMD2E_RS22485

4. Phosphofructokinase, EC 2.7.1.11
   ATP + D-Fructose 6-phosphate → ADP + D-Fructose 1,6-bisphosphate + H+  (cytosol)
   Genes: GMD2E_RS14475

5. Fructose-Bisphosphate Aldolase, EC 4.1.2.13
   D-Fructose 1,6-bisphosphate ⇌ Dihydroxyacetone phosphate + Glyceraldehyde 3-phosphate  (cytosol)
   Genes: GMD2E_RS13650 or GMD2E_RS20365

6. Triose-Phosphate Isomerase, EC 5.3.1.1
   Dihydroxyacetone phosphate ⇌ Glyceraldehyde 3-phosphate  (cytosol)

7. Glyceraldehyde-3-Phosphate Dehydrogenase, EC 1.2.1.12, 1.2.1.59
   Glyceraldehyde 3-phosphate + NAD+ + phosphate ⇌ 3-Phospho-D-glyceroyl phosphate + H+ + NADH  (cytosol)
   Genes: GMD2E_RS21360

8. Phosphoglycerate Kinase, EC 2.7.2.3
   3-Phospho-D-glycerate + ATP ⇌ 3-Phospho-D-glyceroyl phosphate + ADP  (cytosol)

9. Glucose-6-Phosphate Isomerase, EC 5.3.1.9
   D-Glucose 6-phosphate ⇌ D-Fructose 6-phosphate  (cytosol)
   Genes: GMD2E_RS22485

10. phosphoglucomutase, EC 5.4.2.2
   beta D-Glucose 1-phosphate ⇌ beta-D-glucose 6-phosphate  (cytosol)
   Genes: GMD2E_RS18215 or GMD2E_RS21210 or GMD2E_RS22810 or GMD2E_RS19110 or GMD2E_RS20455

11. Phosphoglucomutase, EC 5.4.2.2, 5.4.2.5, 5.4.2.8
   D-Glucose 1-phosphate ⇌ D-Glucose 6-phosphate  (cytosol)

12. Salicin 6 phosphate glucohydrolase, EC 3.2.1.86
   H2O + Salicin 6-phosphate → 2-(Hydroxymethyl)phenol + beta-D-glucose 6-phosphate  (cytosol)
   Genes: GMD2E_RS13715 or GMD2E_RS13700 or GMD2E_RS16150 or GMD2E_RS13905 or GMD2E_RS22885

13. Arbutin 6-phosphate glucohydrolase, EC 3.2.1.86
   Arbutin 6-phosphate + H2O → D-Glucose 6-phosphate + Hydroquinone  (cytosol)
   Genes: GMD2E_RS13905 or GMD2E_RS22885 or GMD2E_RS13715 or GMD2E_RS13700 or GMD2E_RS16150

14. Arbutin 6-phosphate glucohydrolase, EC 3.2.1.86
   Arbutin 6-phosphate + H2O → beta-D-glucose 6-phosphate + Hydroquinone  (cytosol)
   Genes: GMD2E_RS13700 or GMD2E_RS13715 or GMD2E_RS16150 or GMD2E_RS13905 or GMD2E_RS22885

15. alcohol dehydrogenase (ethanol), EC 1.1.1.1, 1.1.1.71
   Ethanol + NAD+ ⇌ Acetaldehyde + H+ + NADH  (cytosol)
   Genes: GMD2E_RS13880 or GMD2E_RS13260

16. 6-phospho-beta-glucosidase, EC 3.2.1.86
   6-Phospho-beta-D-glucosyl-(1,4)-D-glucose + H2O → D-Glucose 6-phosphate + D-glucose  (cytosol)
   Genes: GMD2E_RS13905 or GMD2E_RS22885 or GMD2E_RS13700 or GMD2E_RS13715 or GMD2E_RS16150

17. aldose 1-epimerase (glucose), reversible, EC 5.1.3.3
   beta D-glucose ⇌ D-glucose  (cytosol)
   Genes: GMD2E_RS15645 or GMD2E_RS16610 or GMD2E_RS21215

18. Hexokinase (D-Glucose:ATP), EC 2.7.1.1, 2.7.1.2
   ATP + D-glucose → ADP + D-Glucose 6-phosphate + H+  (cytosol)
   Genes: GMD2E_RS22605

19. Enolase, EC 4.2.1.11
   D-Glycerate 2-phosphate ⇌ H2O + Phosphoenolpyruvate  (cytosol)

20. Pyruvate Kinase, EC 2.7.1.40
   ADP + H+ + Phosphoenolpyruvate → ATP + Pyruvate  (cytosol)
   Genes: GMD2E_RS14470

21. L-Lactate Dehydrogenase, EC 1.1.1.27
   L-lactate + NAD+ ⇌ H+ + NADH + Pyruvate  (cytosol)
   Genes: GMD2E_RS22300 or GMD2E_RS14375

22. fructose-1-phosphate kinase, EC 2.7.1.56
   ATP + D-Fructose 1-phosphate → ADP + D-Fructose 1,6-bisphosphate + H+  (cytosol)
   Genes: (GMD2E_RS16490 or GMD2E_RS21125) and (GMD2E_RS19445 or GMD2E_RS16490)

23. ATPD-glucose 6-phosphotransferase, EC 2.7.1.1
   ATP + beta D-glucose → ADP + beta-D-glucose 6-phosphate + H+  (cytosol)
   Genes: GMD2E_RS22605

24. pyruvate dehydrogenase (dihydrolipoamide) reversible, EC 2.3.1.12
   S-Acetyldihydrolipoamide + CoA ⇌ Acetyl-CoA + dihydrolipoamide  (cytosol)
   Genes: GMD2E_RS20305

25. pyruvate dehydrogenase (dihydrolipoamide dehydrogenase), EC 1.8.1.4
   dihydrolipoamide + NAD+ → H+ + lipoamide + NADH  (cytosol)
   Genes: GMD2E_RS20300 or GMD2E_RS16505

26. Phosphofructokinase, EC 2.7.1.11
   ATP + D-Tagatose 6-phosphate → ADP + H+ + D-Tagatose 1,6-biphosphate  (cytosol)
   Genes: ((GMD2E_RS16490 or GMD2E_RS19445) and (GMD2E_RS16490 or GMD2E_RS21125)) or GMD2E_RS14475

27. Phosphoglycerate Mutase, EC 5.4.2.1, 5.4.2.11, 5.4.2.12
   D-Glycerate 2-phosphate ⇌ 3-Phospho-D-glycerate  (cytosol)
   Genes: GMD2E_RS19615 or GMD2E_RS18315 or GMD2E_RS22750

Genes: GMD2E_RS13905, GMD2E_RS22885, GMD2E_RS13700, GMD2E_RS13715, GMD2E_RS16150, GMD2E_RS13880, GMD2E_RS13260, GMD2E_RS13650, GMD2E_RS20365, GMD2E_RS16490, GMD2E_RS21125, GMD2E_RS19445, GMD2E_RS22485, GMD2E_RS15645, GMD2E_RS16610, GMD2E_RS21215, GMD2E_RS21360, GMD2E_RS22605, GMD2E_RS22300, GMD2E_RS14375, GMD2E_RS20305, GMD2E_RS20300, GMD2E_RS16505, GMD2E_RS14475, GMD2E_RS19615, GMD2E_RS18315, GMD2E_RS22750, GMD2E_RS18215, GMD2E_RS21210, GMD2E_RS22810, GMD2E_RS19110, GMD2E_RS20455, GMD2E_RS14470

Subsystem: Glycolysis/gluconeogenesis